S1SBMLmodel (Benjamin-Reyes-S/MitoCore-curation-workflow): Isoleucine degradation
Organism: Homo sapiens
8 reactions and 9 genes.

- NAD [mitochondrion] + CoA [mitochondrion] + (S)-3-Methyl-2-oxopentanoic acid [mitochondrion] + 1.04822e-06 Pseudo-metabolite of protein ENSG00000137992 [sMOMENT] + 1.04822e-06 Pseudo-metabolite of protein ENSG00000091140 [sMOMENT] + 0.000210993 prot_pool pseudometabolite for unmeasured proteins [autoPACMEN] → NADH [mitochondrion] + CO2 [mitochondrion] + 2-Methylbutanoyl-CoA [mitochondrion]. OIVD3m NAD+ + CoA + (S)-3-Methyl-2-oxopentanoicacid -> NADH + CO2 + (S)-2-Methylbutanoyl-CoA (EC 1.2.4.4, 2.3.1.168, 1.8.1.4), encoded by BCKDHA and BCKDHB and DBT and DLD. KEGG R07603, R07604.
- 2-Methylbutanoyl-CoA [mitochondrion] + Ubiquinone [mitochondrion] + 1.34192e-05 Pseudo-metabolite of protein ENSG00000122971 [sMOMENT] + 0.000594431 prot_pool pseudometabolite for unmeasured proteins [autoPACMEN] → 2-Methylbut-2-enoyl-CoA [mitochondrion] + Ubiquinol [mitochondrion]. r0603 (S)-2-Methylbutanoyl-CoA + Q --> 2-Methylbut-2-enoyl-CoA + QH2 (EC 1.3.8.1), encoded by ACADS. KEGG R03172.
- H2O [mitochondrion] + 2-Methylbut-2-enoyl-CoA [mitochondrion] + 1.45054e-06 Pseudo-metabolite of protein ENSG00000127884 [sMOMENT] + 4.5528e-05 prot_pool pseudometabolite for unmeasured proteins [autoPACMEN] → (2S,3S)-3-Hydroxy-2-methylbutanoyl-CoA [mitochondrion]. ECOAH9m 2-Methylbut-2-enoyl-CoA + H2O --> (2S,3S)-3-Hydroxy-2-methylbutanoyl-CoA (EC 4.2.1.17), encoded by ECHS1. KEGG R04204.
- NAD [mitochondrion] + (2S,3S)-3-Hydroxy-2-methylbutanoyl-CoA [mitochondrion] + 1.79211e-06 Pseudo-metabolite of protein ENSG00000138796 [sMOMENT] + 6.14588e-05 prot_pool pseudometabolite for unmeasured proteins [autoPACMEN] → H [mitochondrion] + NADH [mitochondrion] + 2-Methylacetoacetyl-CoA [mitochondrion]. HACD9m (2S,3S)-3-Hydroxy-2-methylbutanoyl-CoA + NAD+ --> 2-Methylacetoacetyl-CoA + NADH + H+ (EC 1.1.1.35), encoded by HADH. KEGG R04203.
- CoA [mitochondrion] + 2-Methylacetoacetyl-CoA [mitochondrion] + 8.96057e-05 Pseudo-metabolite of protein ENSG00000167315 [sMOMENT] + 0.00375663 prot_pool pseudometabolite for unmeasured proteins [autoPACMEN] → Acetyl-CoA [mitochondrion] + Propanoyl-CoA [mitochondrion]. ACACT10m CoA + 2-Methylacetoacetyl-CoA --> Propanoyl-CoA + Acetyl-CoA (EC 2.3.1.16), encoded by ACAA2. KEGG R00927.
- H [mitochondrion] + NADH [mitochondrion] + 2-Methylacetoacetyl-CoA [mitochondrion] + 1.79211e-06 Pseudo-metabolite of protein ENSG00000138796 [sMOMENT] + 6.14588e-05 prot_pool pseudometabolite for unmeasured proteins [autoPACMEN] → NAD [mitochondrion] + (2S,3S)-3-Hydroxy-2-methylbutanoyl-CoA [mitochondrion]. HACD9m (2S,3S)-3-Hydroxy-2-methylbutanoyl-CoA + NAD+ --> 2-Methylacetoacetyl-CoA + NADH + H+ (EC 1.1.1.35), encoded by HADH. KEGG R04203.
- 2-Oxoglutarate [mitochondrion] + L-Isoleucine [mitochondrion] + 3.24696e-05 Pseudo-metabolite of protein ENSG00000105552 [sMOMENT] + 0.00143802 prot_pool pseudometabolite for unmeasured proteins [autoPACMEN] → L-Glutamate [mitochondrion] + (S)-3-Methyl-2-oxopentanoic acid [mitochondrion]. ILETAm L-Isoleucine + 2-Oxoglutarate --> (S)-3-Methyl-2-oxopentanoicacid + L-Glutamate (EC 2.6.1.42), encoded by BCAT2. KEGG R02199.
- L-Glutamate [mitochondrion] + (S)-3-Methyl-2-oxopentanoic acid [mitochondrion] + 3.24696e-05 Pseudo-metabolite of protein ENSG00000105552 [sMOMENT] + 0.00143802 prot_pool pseudometabolite for unmeasured proteins [autoPACMEN] → 2-Oxoglutarate [mitochondrion] + L-Isoleucine [mitochondrion]. ILETAm L-Isoleucine + 2-Oxoglutarate --> (S)-3-Methyl-2-oxopentanoicacid + L-Glutamate (EC 2.6.1.42), encoded by BCAT2. KEGG R02199.